A KEGG organism pathway
Organism: Staphylococcus aureus subsp. aureus N315 (MRSA/VSSA) (Prokaryotes > Bacteria > Bacilli > Staphylococcus)
The steps and any description are KEGG's general ones. This genome's genes are matched to them by orthology.

Reaction sequence 1
(1) Tetrahydrofolate <=> 5,10-Methylenetetrahydrofolate. 5,10-Methylenetetrahydrofolate + Glycine + H2O <=> Tetrahydrofolate + L-Serine (R00945, EC 2.1.2.1). Catalysed by glycine hydroxymethyltransferase: glyA (SA1915).
(2) 5,10-Methylenetetrahydrofolate <=> 5,10-Methenyltetrahydrofolate. 5,10-Methylenetetrahydrofolate + NADP+ <=> 5,10-Methenyltetrahydrofolate + NADPH (R01220, EC 1.5.1.5). Catalysed by methylenetetrahydrofolate dehydrogenase (NADP+) / methenyltetrahydrofolate cyclohydrolase: folD (SA0915).
(3) 5,10-Methenyltetrahydrofolate <=> 10-Formyltetrahydrofolate. 5,10-Methenyltetrahydrofolate + H2O <=> 10-Formyltetrahydrofolate + H+ (R01655, EC 3.5.4.9). Catalysed by methylenetetrahydrofolate dehydrogenase (NADP+) / methenyltetrahydrofolate cyclohydrolase: folD.
(4) 10-Formyltetrahydrofolate <=> Tetrahydrofolate. Tetrahydrofolate + Formate + ATP <=> ADP + Orthophosphate + 10-Formyltetrahydrofolate (R00943, EC 6.3.4.3). Catalysed by formate--tetrahydrofolate ligase: fhs (SA1553).

Reaction sequence 2
(1) Choline => Betaine aldehyde. Choline + Acceptor <=> Betaine aldehyde + Reduced acceptor (R01025, EC 1.1.99.1). Catalysed by choline dehydrogenase: betA (SA2405).
(2) Betaine aldehyde => Betaine. Betaine aldehyde + NAD+ + H2O <=> Betaine + NADH + 2 H+ (R02565, EC 1.2.1.8). Catalysed by betaine-aldehyde dehydrogenase: gbsA (SA2406). Alternatively: Betaine aldehyde + NADP+ + H2O <=> Betaine + NADPH + 2 H+ (R02566, EC 1.2.1.8). Catalysed by betaine-aldehyde dehydrogenase: gbsA.

Further reactions
L-Cystathionine => L-Cysteine. L-Cystathionine + H2O <=> L-Cysteine + Ammonia + 2-Oxobutanoate (R01001, EC 4.4.1.1). Catalysed by cystathionine gamma-lyase / homocysteine desulfhydrase: metB (SA0419).
L-Methionine => S-Adenosyl-L-methionine. Orthophosphate + Diphosphate + S-Adenosyl-L-methionine <=> ATP + L-Methionine + H2O (R00177, EC 2.5.1.6). Catalysed by S-adenosylmethionine synthetase: metK (SA1608).
5-Methyltetrahydrofolate <=> Tetrahydrofolate. 5-Methyltetrahydrofolate + L-Homocysteine <=> Tetrahydrofolate + L-Methionine (R00946, EC 2.1.1.13). Catalysed by methionine synthase / methylenetetrahydrofolate reductase (NADH): SA0345.
Tetrahydrofolate <=> 5,10-Methylenetetrahydrofolate. [Protein]-S8-aminomethyldihydrolipoyllysine + Tetrahydrofolate <=> Dihydrolipoylprotein + 5,10-Methylenetetrahydrofolate + Ammonia (R04125, EC 2.1.2.10). Catalysed by glycine cleavage system T protein (aminomethyltransferase): SA1367.
5,10-Methylenetetrahydrofolate <=> Dihydrofolate. dUMP + 5,10-Methylenetetrahydrofolate <=> Dihydrofolate + dTMP (R02101, EC 2.1.1.45). Catalysed by thymidylate synthase: thyA (SA1260).
Dihydrofolate <=> Tetrahydrofolate. Tetrahydrofolate + NAD+ <=> Dihydrofolate + NADH + H+ (R00936, EC 1.5.1.3). Catalysed by dihydrofolate reductase: dfrA (SA1259).
Dihydrofolate <=> Tetrahydrofolate. Tetrahydrofolate + NADP+ <=> Dihydrofolate + NADPH + H+ (R00939, EC 1.5.1.3). Catalysed by dihydrofolate reductase: dfrA.
5,10-Methylenetetrahydrofolate => 5-Methyltetrahydrofolate. 5-Methyltetrahydrofolate + NAD+ <=> 5,10-Methylenetetrahydrofolate + NADH + H+ (R07168, EC 1.5.1.54). Catalysed by methionine synthase / methylenetetrahydrofolate reductase (NADH): SA0345.
5,10-Methenyltetrahydrofolate => Folinic acid. Folinic acid <=> 5,10-Methenyltetrahydrofolate + H2O (R02300, EC 2.1.2.10). Catalysed by glycine cleavage system T protein (aminomethyltransferase): SA1367.
Folinic acid => 5,10-Methenyltetrahydrofolate. ATP + Folinic acid + H+ <=> ADP + Orthophosphate + 5,10-Methenyltetrahydrofolate (R02301, EC 6.3.3.2). Catalysed by 5-formyltetrahydrofolate cyclo-ligase: SA1380.
5,10-Methenyltetrahydrofolate => Tetrahydrofolate. 5'-Phosphoribosylglycinamide + 5,10-Methenyltetrahydrofolate + H2O <=> 5'-Phosphoribosyl-N-formylglycinamide + Tetrahydrofolate (R04326, EC 2.1.2.2). Catalysed by phosphoribosylglycinamide formyltransferase 1: purN (SA0924).
10-Formyltetrahydrofolate <=> Tetrahydrofolate. 10-Formyltetrahydrofolate + 5'-Phosphoribosylglycinamide <=> Tetrahydrofolate + 5'-Phosphoribosyl-N-formylglycinamide (R04325, EC 2.1.2.2). Catalysed by phosphoribosylglycinamide formyltransferase 1: purN.
10-Formyltetrahydrofolate <=> Tetrahydrofolate. 10-Formyltetrahydrofolate + 1-(5'-Phosphoribosyl)-5-amino-4-imidazolecarboxamide <=> Tetrahydrofolate + 1-(5'-Phosphoribosyl)-5-formamido-4-imidazolecarboxamide (R04560, EC 2.1.2.3). Catalysed by phosphoribosylaminoimidazolecarboxamide formyltransferase / IMP cyclohydrolase: purH (SA0925).
Folate => Tetrahydrofolate. Tetrahydrofolate + 2 NAD+ <=> Folate + 2 NADH + 2 H+ (R00937, EC 1.5.1.3). Catalysed by dihydrofolate reductase: dfrA.
Folate => Tetrahydrofolate. Tetrahydrofolate + 2 NADP+ <=> Folate + 2 NADPH + 2 H+ (R00940, EC 1.5.1.3). Catalysed by dihydrofolate reductase: dfrA.
Folate <=> Dihydrofolate. Dihydrofolate + NAD+ <=> Folate + NADH + H+ (R02235, EC 1.5.1.3). Catalysed by dihydrofolate reductase: dfrA.
Folate <=> Dihydrofolate. Dihydrofolate + NADP+ <=> Folate + NADPH + H+ (R02236, EC 1.5.1.3). Catalysed by dihydrofolate reductase: dfrA.

Other genes on the map
SA1366: glycine dehydrogenase subunit 1 [K00282; EC 1.4.4.2]
ORFID:SA1365 (SA1365): glycine dehydrogenase (decarboxylating) subunit 2 homolog [K00283; EC 1.4.4.2]
pdhD (SA0946): dihydrolipoamide dehydrogenase component of pyruvate dehydrogenase E3 [K00382; EC 1.8.1.4]
SA1349: dihydrolipoamide dehydrogenase [K00382; EC 1.8.1.4]
ORFID:SA0760 (SA0760): glycine cleavage system protein H homologue [K02437]

Name of this pathway: One carbon pool by folate - Staphylococcus aureus subsp. aureus N315 (MRSA/VSSA)
KEGG pathway sau00670
Class: Metabolism > Metabolism of cofactors and vitamins

Modules complete in this genome
Tetrahydrofolate biosynthesis, GTP => THF (M00126)
C1-unit interconversion, prokaryotes (M00140)
Betaine biosynthesis, choline => betaine (M00555)
Glycine cleavage system (M00621)
